# Metabolic pathways - Drosophila pseudoobscura (part 6 of 10)
KEGG pathway dpo01100
Organism: Drosophila pseudoobscura (Eukaryotes > Animals > Insects > Diptera)
Genes are placed on KEGG's reference pathway by orthology. The organism may not use every step.

Further reactions:
* 3-Oxopropanoate <=> beta-Alanine. beta-Alanine + 2-Oxoglutarate <=> 3-Oxopropanoate + L-Glutamate (R00908, EC 2.6.1.19). Catalysed by 4-aminobutyrate aminotransferase / (S)-3-amino-2-methylpropionate transaminase: Gabat.
* Methylmalonate <=> (R)-Methylmalonyl-CoA. Methylmalonate + CoA + ATP <=> (R)-Methylmalonyl-CoA + AMP + Diphosphate (R03383, EC 6.2.1.-). Catalysed by malonyl-CoA/methylmalonyl-CoA synthetase: Acsf3 (6901754), 6903086.
* Propanoyl-CoA <=> 2-Methylacetoacetyl-CoA. Propanoyl-CoA + Acetyl-CoA <=> CoA + 2-Methylacetoacetyl-CoA (R00927, EC 2.3.1.16). Catalysed by acetyl-CoA acyltransferase 2: yip2; acetyl-CoA acyltransferase: Mtpbeta.
* Propanoyl-CoA <=> Enzyme N6-(S-propyldihydrolipoyl)lysine. Propanoyl-CoA + Enzyme N6-(dihydrolipoyl)lysine <=> CoA + Enzyme N6-(S-propyldihydrolipoyl)lysine (R10998, EC 2.3.1.168). Catalysed by 2-oxoisovalerate dehydrogenase E2 component (dihydrolipoyl transacylase): Dbct.
* L-Glutamate <=> L-Glutamine. L-Glutamine + H2O <=> L-Glutamate + Ammonia (R00256, EC 3.5.1.2, 6.3.5.5). Catalysed by glutaminase: GLS (4804764); carbamoyl-phosphate synthase / aspartate carbamoyltransferase / dihydroorotase: r.
* 2-Oxoglutaramate <=> 2-Oxoglutarate. 2-Oxoglutaramate + H2O <=> 2-Oxoglutarate + Ammonia (R00269, EC 3.5.1.3). Catalysed by omega-amidase: 13036445, 4800599.
* 2-Oxoglutarate <=> L-Glutamate. 2 L-Glutamate + NAD+ <=> L-Glutamine + 2-Oxoglutarate + NADH + H+ (R00093, EC 1.4.1.14). Catalysed by glutamate synthase (NADH): 4812304.
* L-Glutamate <=> (S)-1-Pyrroline-5-carboxylate. (S)-1-Pyrroline-5-carboxylate + NAD+ + 2 H2O <=> L-Glutamate + NADH + H+ (R00707, EC 1.2.1.88). Catalysed by 1-pyrroline-5-carboxylate dehydrogenase: P5CDh2, P5CDh1.
* 2-Oxoglutarate <=> L-Glutamate. L-Glutamate + NAD+ + H2O <=> 2-Oxoglutarate + Ammonia + NADH + H+ (R00243, EC 1.4.1.3). Catalysed by glutamate dehydrogenase (NAD(P)+): bb8, Gdh, 6900638.
* Glycine + 2-Oxoglutarate <=> Glyoxylate + L-Glutamate. Glycine + H2O + Oxygen <=> Glyoxylate + Ammonia + Hydrogen peroxide (R00366, EC 1.4.3.3). Catalysed by D-amino-acid oxidase: Daao2 (4816254).
* Glyoxylate <=> Glycolate. Glycolate + NADP+ <=> Glyoxylate + NADPH + H+ (R00465, EC 1.1.1.79). Catalysed by glyoxylate/hydroxypyruvate reductase: 4802055, 4817036, 4817449.
* (4R)-4-Hydroxy-2-oxoglutarate <=> L-erythro-4-Hydroxyglutamate. L-erythro-4-Hydroxyglutamate + 2-Oxoglutarate <=> (4R)-4-Hydroxy-2-oxoglutarate + L-Glutamate (R05052, EC 2.6.1.1). Catalysed by aspartate aminotransferase, cytoplasmic: Got1, 6903075; aspartate aminotransferase, mitochondrial: Got2.
* L-erythro-4-Hydroxyglutamate <=> L-1-Pyrroline-3-hydroxy-5-carboxylate. L-1-Pyrroline-3-hydroxy-5-carboxylate + NAD+ + 2 H2O <=> L-erythro-4-Hydroxyglutamate + NADH + H+ (R04444, EC 1.2.1.88). Catalysed by 1-pyrroline-5-carboxylate dehydrogenase: P5CDh2, P5CDh1.
* L-erythro-4-Hydroxyglutamate <=> L-1-Pyrroline-3-hydroxy-5-carboxylate. L-1-Pyrroline-3-hydroxy-5-carboxylate + NADP+ + 2 H2O <=> L-erythro-4-Hydroxyglutamate + NADPH + H+ (R04445, EC 1.2.1.88). Catalysed by 1-pyrroline-5-carboxylate dehydrogenase: P5CDh2, P5CDh1.
* L-erythro-4-Hydroxyglutamate <=> L-4-Hydroxyglutamate semialdehyde. L-erythro-4-Hydroxyglutamate + NADH + H+ <=> L-4-Hydroxyglutamate semialdehyde + NAD+ + H2O (R05051, EC 1.2.1.88). Catalysed by 1-pyrroline-5-carboxylate dehydrogenase: P5CDh2, P5CDh1.
* L-Serine + Glyoxylate <=> Glycine + Hydroxypyruvate. L-Serine + Pyruvate <=> Hydroxypyruvate + L-Alanine (R00585, EC 2.6.1.51). Catalysed by alanine-glyoxylate transaminase / serine-glyoxylate transaminase / serine-pyruvate transaminase: Agxt.
* Pyridoxine <=> Pyridoxine phosphate. ATP + Pyridoxine <=> ADP + Pyridoxine phosphate (R01909, EC 2.7.1.35). Catalysed by pyridoxine kinase: Pdxk (4814189).
* Pyridoxine <=> Pyridoxine phosphate. Pyridoxine + Orthophosphate <=> Pyridoxine phosphate + H2O (R01911, EC 3.1.3.74). Catalysed by pyridoxal phosphate phosphatase PHOSPHO2: 4815527, 4815843.
* Hydroxypyruvate <=> 2-Hydroxy-3-oxopropanoate (R01394, EC 5.3.1.22). Catalysed by hydroxypyruvate isomerase: Gip (4816067).
* Glycine <=> L-2-Amino-3-oxobutanoic acid. Acetyl-CoA + Glycine <=> CoA + L-2-Amino-3-oxobutanoic acid (R00371, EC 2.3.1.29). Catalysed by glycine C-acetyltransferase: Gcat (4812179).
* Glycine <=> L-Threonine. L-Threonine <=> Glycine + Acetaldehyde (R00751, EC 4.1.2.48). Catalysed by threonine aldolase: 4800558.
* L-Threonine <=> L-2-Amino-3-oxobutanoic acid. L-Threonine + NAD+ <=> L-2-Amino-3-oxobutanoic acid + NADH + H+ (R01465, EC 1.1.1.103). Catalysed by threonine 3-dehydrogenase: Tdh (4812230).
* D-Aspartate <=> Oxaloacetate. D-Aspartate + H2O + Oxygen <=> Oxaloacetate + Ammonia + Hydrogen peroxide (R00359, EC 1.4.3.1). Catalysed by D-aspartate oxidase: Daao1 (4805324).
* Acetate <=> Acetyl adenylate. ATP + Acetate <=> Diphosphate + Acetyl adenylate (R00316, EC 6.2.1.1). Catalysed by acetyl-CoA synthetase: AcCoAS.
* Acetyl adenylate <=> Acetyl-CoA. Acetyl adenylate + CoA <=> AMP + Acetyl-CoA (R00236, EC 6.2.1.1). Catalysed by acetyl-CoA synthetase: AcCoAS.
* Acetaldehyde <=> Acetate. Acetaldehyde + NAD+ + H2O <=> Acetate + NADH + H+ (R00710, EC 1.2.1.3). Catalysed by aldehyde dehydrogenase (NAD+): 4801126, 4818031, Aldh-III, 6903367; aldehyde dehydrogenase family 7 member A1: Aldh7A1.
* Acetyl phosphate <=> Acetate. Acetyl phosphate + H2O <=> Acetate + Orthophosphate (R00317, EC 3.6.1.7). Catalysed by acylphosphatase: 4804770, 4815141, 4817162, Acyp2 (6897647), 6902569, Acyp (6902707), 6902860.
* Pyruvate <=> Acetyl-CoA. Pyruvate + CoA + NAD+ <=> Acetyl-CoA + CO2 + NADH + H+ (R00209, EC 1.2.1.104). Catalysed by pyruvate dehydrogenase E1 component subunit alpha: 4815476, Pdha (4815688), 6902941; pyruvate dehydrogenase E1 component subunit beta: Pdhb (4801156); dihydrolipoyl dehydrogenase: 4813108; pyruvate dehydrogenase E2 component (dihydrolipoyllysine-residue acetyltransferase): muc (4818036).
* Pyruvate <=> (S)-Lactate. (S)-Lactate + NAD+ <=> Pyruvate + NADH + H+ (R00703, EC 1.1.1.27). Catalysed by L-lactate dehydrogenase: Ldh (4814156).
* Pyruvate <=> L-Cysteine. L-Cysteine + H2O <=> Hydrogen sulfide + Pyruvate + Ammonia (R00782, EC 4.4.1.1, 4.4.1.13). Catalysed by kynurenine---oxoglutarate transaminase / cysteine-S-conjugate beta-lyase / glutamine---phenylpyruvate transaminase: Kyat; cystathionine gamma-lyase: Cth.
* L-Cystine <=> Thiocysteine. L-Cystine + H2O <=> Pyruvate + Ammonia + Thiocysteine (R02408, EC 4.4.1.1, 4.4.1.13). Catalysed by kynurenine---oxoglutarate transaminase / cysteine-S-conjugate beta-lyase / glutamine---phenylpyruvate transaminase: Kyat; cystathionine gamma-lyase: Cth.
* L-Cysteate <=> 3-Sulfopyruvate. L-Cysteate + 2-Oxoglutarate <=> 3-Sulfopyruvate + L-Glutamate (R02433, EC 2.6.1.1). Catalysed by aspartate aminotransferase, cytoplasmic: Got1, 6903075; aspartate aminotransferase, mitochondrial: Got2.
* 3-Sulfinylpyruvate <=> 3-Sulfino-L-alanine. 3-Sulfino-L-alanine + 2-Oxoglutarate <=> 3-Sulfinylpyruvate + L-Glutamate (R02619, EC 2.6.1.1). Catalysed by aspartate aminotransferase, cytoplasmic: Got1, 6903075; aspartate aminotransferase, mitochondrial: Got2.
* 3-Sulfino-L-alanine <=> L-Cysteine. L-Cysteine + Oxygen <=> 3-Sulfino-L-alanine (R00893, EC 1.13.11.20). Catalysed by cysteine dioxygenase: 4804444.
* L-Cysteine + [Enzyme]-cysteine <=> [Enzyme]-S-sulfanylcysteine. [Enzyme]-cysteine + L-Cysteine <=> [Enzyme]-S-sulfanylcysteine + L-Alanine (R07460, EC 2.8.1.7). Catalysed by cysteine desulfurase: Nfs1 (4817709).
* 3-Sulfino-L-alanine <=> Hypotaurine. 3-Sulfino-L-alanine <=> Hypotaurine + CO2 (R02466, EC 4.1.1.15, 4.1.1.29). Catalysed by glutamate decarboxylase: Gad1; sulfinoalanine decarboxylase / aspartate 1-decarboxylase: 4813763, b.
* Taurine <=> L-Cysteate. L-Cysteate <=> Taurine + CO2 (R01682, EC 4.1.1.15, 4.1.1.29). Catalysed by glutamate decarboxylase: Gad1; sulfinoalanine decarboxylase / aspartate 1-decarboxylase: 4813763, b.
* Mercaptopyruvate <=> L-Cysteine. L-Cysteine + 2-Oxoglutarate <=> Mercaptopyruvate + Glutamate (R00896, EC 2.6.1.1). Catalysed by aspartate aminotransferase, cytoplasmic: Got1, 6903075; aspartate aminotransferase, mitochondrial: Got2.
* Phosphoenolpyruvate <=> Pyruvate. Nucleoside triphosphate + Pyruvate <=> NDP + Phosphoenolpyruvate (R02320, EC 2.7.1.40). Catalysed by pyruvate kinase: 4801685, 4813454, 4813901, 4816355, 6897308.
* 2-Oxoglutarate <=> Succinyl-CoA. 2-Oxoglutarate + CoA + NAD+ <=> Succinyl-CoA + CO2 + NADH + H+ (R08549, EC 1.2.1.105). Catalysed by 2-oxoglutarate dehydrogenase E1 component: Ogdh, 4812389; dihydrolipoyl dehydrogenase: 4813108; 2-oxoglutarate dehydrogenase E2 component (dihydrolipoamide succinyltransferase): 6897970.
* D-Glutamate <=> D-Glutamine. D-Glutamine + H2O <=> D-Glutamate + Ammonia (R01579, EC 3.5.1.2). Catalysed by glutaminase: GLS.
* 2-Methylpropanoyl-CoA <=> 2-Methylprop-2-enoyl-CoA. 2-Methylpropanoyl-CoA + Acceptor <=> 2-Methylprop-2-enoyl-CoA + Reduced acceptor (R02661, EC 1.3.8.1, 1.3.8.5, 1.3.8.7). Catalysed by butyryl-CoA dehydrogenase: 4802606, Arc42; acyl-CoA dehydrogenase: Mcad; short-chain 2-methylacyl-CoA dehydrogenase: 4812765.
* 2-Methylprop-2-enoyl-CoA <=> (S)-3-Hydroxyisobutyryl-CoA. 2-Methylprop-2-enoyl-CoA + H2O <=> (S)-3-Hydroxyisobutyryl-CoA (R04224, EC 4.2.1.17). Catalysed by enoyl-CoA hydratase: Echs1; enoyl-CoA hydratase / long-chain 3-hydroxyacyl-CoA dehydrogenase: Mtpalpha.
* (S)-3-Hydroxyisobutyryl-CoA <=> (S)-3-Hydroxyisobutyrate. (S)-3-Hydroxyisobutyryl-CoA + H2O <=> CoA + (S)-3-Hydroxyisobutyrate (R05064, EC 3.1.2.4). Catalysed by 3-hydroxyisobutyryl-CoA hydrolase: Hibch.
* (S)-3-Hydroxyisobutyrate <=> (S)-Methylmalonate semialdehyde. (S)-3-Hydroxyisobutyrate + NAD+ <=> (S)-Methylmalonate semialdehyde + NADH + H+ (R05066, EC 1.1.1.31). Catalysed by 3-hydroxyisobutyrate/3-hydroxypropionate dehydrogenase: 4803741.
* (S)-Methylmalonate semialdehyde <=> Propanoyl-CoA. (S)-Methylmalonate semialdehyde + CoA + NAD+ <=> Propanoyl-CoA + CO2 + NADH + H+ (R00935, EC 1.2.1.27). Catalysed by malonate-semialdehyde dehydrogenase (acetylating) / methylmalonate-semialdehyde dehydrogenase: 4815188.
* (S)-Methylmalonate semialdehyde <=> Methylmalonate. (S)-Methylmalonate semialdehyde + NAD+ + H2O <=> Methylmalonate + NADH + H+ (R03869, EC 1.2.1.3). Catalysed by aldehyde dehydrogenase (NAD+): 4801126, 4818031, Aldh-III, 6903367; aldehyde dehydrogenase family 7 member A1: Aldh7A1.
* (S)-Methylmalonate semialdehyde <=> L-3-Aminoisobutanoate. L-3-Aminoisobutanoate + 2-Oxoglutarate <=> (S)-Methylmalonate semialdehyde + L-Glutamate (R04188, EC 2.6.1.22). Catalysed by 4-aminobutyrate aminotransferase / (S)-3-amino-2-methylpropionate transaminase: Gabat.
* 2-Methylpropanoyl-CoA <=> [Dihydrolipoyllysine-residue (2-methylpropanoyl)transferase] S-(2-methylpropanoyl)dihydrolipoyllysine. 2-Methylpropanoyl-CoA + Enzyme N6-(dihydrolipoyl)lysine <=> CoA + [Dihydrolipoyllysine-residue (2-methylpropanoyl)transferase] S-(2-methylpropanoyl)dihydrolipoyllysine (R02662, EC 2.3.1.168). Catalysed by 2-oxoisovalerate dehydrogenase E2 component (dihydrolipoyl transacylase): Dbct.
* (9Z,12Z,15Z)-Octadecatrienoic acid <=> Phosphatidylcholine. Phosphatidylcholine + H2O <=> 1-Acyl-sn-glycero-3-phosphocholine + (9Z,12Z,15Z)-Octadecatrienoic acid (R07859, EC 3.1.1.4). Catalysed by secretory phospholipase A2: sPLA2 (4803499), 4803500, GXIVsPLA2 (4813354), GIIIspla2 (4815231), 4815280, 6896762; calcium-independent phospholipase A2: iPLA2-VIA (6900734).
* Phosphatidylcholine <=> Phosphatidate. Phosphatidylcholine + H2O <=> Phosphatidate + Choline (R01310, EC 3.1.4.4). Catalysed by phospholipase D1/2: Pld (4805577); phospholipase D3/4: 4818182, Pld3 (4818185).
* Phosphatidylcholine <=> Phosphatidylserine. Phosphatidylcholine + L-Serine <=> Phosphatidylserine + Choline (R07377). Catalysed by phosphatidylserine synthase 1: Pss (4812084).
* Phenylpyruvate <=> 2-Hydroxyphenylacetate. Phenylpyruvate + Oxygen <=> 2-Hydroxyphenylacetate + CO2 (R01372, EC 1.13.11.27). Catalysed by 4-hydroxyphenylpyruvate dioxygenase: Hpd.
* 3-Fumarylpyruvate <=> Fumarate + Pyruvate. 3-Fumarylpyruvate + H2O <=> Fumarate + Pyruvate (R01085, EC 3.7.1.5). Catalysed by acylpyruvate hydrolase: 6897520.
* L-Phenylalanine <=> Phenethylamine. L-Phenylalanine <=> Phenethylamine + CO2 (R00699, EC 4.1.1.28). Catalysed by aromatic-L-amino-acid/L-tryptophan decarboxylase: Ddc.
* L-Phenylalanine <=> L-Tyrosine. Tetrahydrobiopterin + L-Phenylalanine + Oxygen <=> Dihydrobiopterin + L-Tyrosine + H2O (R01795, EC 1.14.16.1). Catalysed by phenylalanine-4-hydroxylase: Hn (4812210).
* L-Tyrosine + 3,4-Dihydroxy-L-phenylalanine <=> Dopaquinone. 3,4-Dihydroxy-L-phenylalanine + L-Tyrosine + Oxygen <=> Dopaquinone + 3,4-Dihydroxy-L-phenylalanine + H2O (R02078, EC 1.14.18.1). Catalysed by tyrosinase: PPO1.
* Caffeate <=> Caffeoyl-CoA. ATP + Caffeate + CoA <=> AMP + Diphosphate + Caffeoyl-CoA (R01943, EC 6.2.1.12). Catalysed by 4-coumarate--CoA ligase: 4801778, 4803281, pdgy, 6897630, 6897633.
* Ferulate <=> Feruloyl-CoA. ATP + Ferulate + CoA <=> AMP + Diphosphate + Feruloyl-CoA (R02194, EC 6.2.1.12). Catalysed by 4-coumarate--CoA ligase: 4801778, 4803281, pdgy, 6897630, 6897633.
* Sinapate <=> Sinapoyl-CoA. ATP + Sinapate + CoA <=> AMP + Diphosphate + Sinapoyl-CoA (R02221, EC 6.2.1.12). Catalysed by 4-coumarate--CoA ligase: 4801778, 4803281, pdgy, 6897630, 6897633.
* 5-Hydroxyferulic acid <=> 5-Hydroxyferuloyl-CoA. 5-Hydroxyferulic acid + CoA + ATP <=> 5-Hydroxyferuloyl-CoA + AMP + Diphosphate (R06583, EC 6.2.1.12). Catalysed by 4-coumarate--CoA ligase: 4801778, 4803281, pdgy, 6897630, 6897633.
* 4-Coumaryl alcohol <=> p-Hydroxyphenyl lignin (R04007, EC 1.11.1.7). Catalysed by peroxidase: 4804223; peroxiredoxin 6: Prx6a (4816353).
* Coniferyl alcohol <=> Guaiacyl lignin (R02596, EC 1.11.1.7). Catalysed by peroxidase: 4804223; peroxiredoxin 6: Prx6a.
* Sinapyl alcohol <=> Syringyl lignin (R03919, EC 1.11.1.7). Catalysed by peroxidase: 4804223; peroxiredoxin 6: Prx6a.
* 2,3-Bisphospho-D-glycerate <=> 2-Phospho-D-glycerate. 2,3-Bisphospho-D-glycerate + H2O <=> 2-Phospho-D-glycerate + Orthophosphate (R09532, EC 3.1.3.80). Catalysed by multiple inositol-polyphosphate phosphatase / 2,3-bisphosphoglycerate 3-phosphatase: Mipp1 (4811883), 4814522.
* D-Ribulose 5-phosphate <=> D-Ribulose. ATP + D-Ribulose <=> ADP + D-Ribulose 5-phosphate (R01526, EC 2.7.1.47). Catalysed by D-ribulokinase: 4812107.
* GMP <=> GDP. GDP + H2O <=> GMP + Orthophosphate (R00328, EC 3.6.1.6). Catalysed by ectonucleoside triphosphate diphosphohydrolase 5/6: NTPase (4816633); soluble calcium-activated nucleotidase 1: 4802814.
* Guanosine 3'-diphosphate 5'-triphosphate <=> Guanosine 3',5'-bis(diphosphate). Guanosine 3'-diphosphate 5'-triphosphate + H2O <=> Guanosine 3',5'-bis(diphosphate) + Orthophosphate (R03409, EC 3.6.1.11). Catalysed by exopolyphosphatase: pn (4815917), 6902217.
* Guanosine 3',5'-bis(diphosphate) <=> GDP. Guanosine 3',5'-bis(diphosphate) + H2O <=> GDP + Diphosphate (R00336, EC 3.1.7.2). Catalysed by guanosine-3',5'-bis(diphosphate) 3'-pyrophosphohydrolase: Mesh1 (4800459).
* GDP <=> GTP. GTP + Pyruvate <=> GDP + Phosphoenolpyruvate (R00430, EC 2.7.1.40). Catalysed by pyruvate kinase: 4801685, 4813454, 4813901, 4816355, 6897308.
* GTP <=> 3',5'-Cyclic GMP. GTP <=> 3',5'-Cyclic GMP + Diphosphate (R00434, EC 4.6.1.1, 4.6.1.2). Catalysed by adenylate cyclase: ACXD (4813255), 4813884, 6902466, 6902467, 6902469; guanylate cyclase, other: Gyc89Da (4802469), 4812032, 5384072, Gyc88E (6897592), 6900273, Gyc32E (6903027); adenylate cyclase 1: rut (6901423); adenylate cyclase 2: Ac76E (4813656); adenylate cyclase 3: Ac3 (4817810); adenylate cyclase 8: Ac78C (4814005); adenylate cyclase 9: Ac13E (4815863); guanylate cyclase soluble subunit alpha: Gycalpha99B (4800498); guanylate cyclase soluble subunit beta: Gycbeta100B (4800344); guanylate cyclase 2F: 4802304; atrial natriuretic peptide receptor 1: 4802305, 4805507.
* 3',5'-Cyclic GMP <=> GMP. 3',5'-Cyclic GMP + H2O <=> GMP (R01234, EC 3.1.4.17, 3.1.4.35). Catalysed by dual 3',5'-cyclic-AMP and -GMP phosphodiesterase 11: Pde11 (6902916); calcium/calmodulin-dependent 3',5'-cyclic nucleotide phosphodiesterase: Pde1c (4817554); retinal rod rhodopsin-sensitive cGMP 3',5'-cyclic phosphodiesterase subunit delta: PrBP (4816170); high affinity cGMP-specific 3',5'-cyclic phosphodiesterase 9: Pde9 (4814257); cGMP-specific 3',5'-cyclic phosphodiesterase, invertebrate: Pde6 (4801723).
* Xanthosine 5'-phosphate <=> Xanthosine. Xanthosine 5'-phosphate + H2O <=> Xanthosine + Orthophosphate (R02719, EC 3.1.3.5). Catalysed by 5'-nucleotidase: 4805331, Nt5b; 5'-nucleotidase: veil, NT5E-2, 6898299.
* Xanthosine <=> Xanthine. Xanthosine + Orthophosphate <=> Xanthine + alpha-D-Ribose 1-phosphate (R02297, EC 2.4.2.1). Catalysed by purine-nucleoside phosphorylase: 4804525, 4813694.
* 1,7-Dimethylxanthine <=> 1,7-Dimethyluric acid. 1,7-Dimethylxanthine + Oxygen + H2O <=> 1,7-Dimethyluric acid + Hydrogen peroxide (R07977, EC 1.17.3.2). Catalysed by xanthine dehydrogenase/oxidase: 117183732, ry, 4803309, AOX2, 5384075, AOX3, 6898005, 6898345.
* dGTP <=> dGMP. dGTP + H2O <=> dGMP + Diphosphate (R01855, EC 3.6.1.-). Catalysed by XTP/dITP diphosphohydrolase: 4816744.
* Deoxyguanosine <=> dGMP. ATP + Deoxyguanosine <=> ADP + dGMP (R01967, EC 2.7.1.145). Catalysed by deoxynucleoside kinase: dnk (4801838).
* Deoxyguanosine <=> dGMP. dGMP + H2O <=> Deoxyguanosine + Orthophosphate (R01968, EC 3.1.3.5, 3.1.3.89). Catalysed by 5'-nucleotidase: 4805331, Nt5b; 5'-deoxynucleotidase: 4816265; 5'-nucleotidase: veil, NT5E-2, 6898299.
* Deoxyguanosine <=> Guanine. Deoxyguanosine + Orthophosphate <=> Guanine + 2-Deoxy-D-ribose 1-phosphate (R01969, EC 2.4.2.1). Catalysed by purine-nucleoside phosphorylase: 4804525, 4813694.
* Dihydrofolate <=> Folate. Dihydrofolate + NAD+ <=> Folate + NADH + H+ (R02235, EC 1.5.1.3). Catalysed by dihydrofolate reductase: Dhfr.
* Folate <=> Tetrahydrofolate. Tetrahydrofolate + 2 NAD+ <=> Folate + 2 NADH + 2 H+ (R00937, EC 1.5.1.3). Catalysed by dihydrofolate reductase: Dhfr.
* Tetrahydrofolate <=> 10-Formyltetrahydrofolate. 10-Formyltetrahydrofolate + NADP+ + H2O <=> Tetrahydrofolate + CO2 + NADPH + H+ (R00941, EC 1.5.1.6). Catalysed by formyltetrahydrofolate dehydrogenase: 4816568.
* Folinic acid <=> 5,10-Methenyltetrahydrofolate. ATP + Folinic acid + H+ <=> ADP + Orthophosphate + 5,10-Methenyltetrahydrofolate (R02301, EC 6.3.3.2). Catalysed by 5-formyltetrahydrofolate cyclo-ligase: Mthfs (4803954).
* Tetrahydrofolate <=> 10-Formyltetrahydrofolate. L-Methionyl-tRNA + 10-Formyltetrahydrofolate <=> Tetrahydrofolate + N-Formylmethionyl-tRNA (R03940, EC 2.1.2.9). Catalysed by methionyl-tRNA formyltransferase: 6896881.
* Tetrahydrofolate <=> 5,10-Methenyltetrahydrofolate. 5'-Phosphoribosylglycinamide + 5,10-Methenyltetrahydrofolate + H2O <=> 5'-Phosphoribosyl-N-formylglycinamide + Tetrahydrofolate (R04326, EC 2.1.2.2). Catalysed by phosphoribosylamine--glycine ligase / phosphoribosylglycinamide formyltransferase / phosphoribosylformylglycinamidine cyclo-ligase: Gart.
* Folate <=> Tetrahydrofolate. Tetrahydrofolate + 2 NADP+ <=> Folate + 2 NADPH + 2 H+ (R00940, EC 1.5.1.3). Catalysed by dihydrofolate reductase: Dhfr.
* Dihydrofolate <=> Folate. Dihydrofolate + NADP+ <=> Folate + NADPH + H+ (R02236, EC 1.5.1.3). Catalysed by dihydrofolate reductase: Dhfr.
* Methanethiol <=> Hydrogen sulfide. Methanethiol + Oxygen + H2O <=> Hydrogen sulfide + Formaldehyde + Hydrogen peroxide (R01851, EC 1.8.3.4). Catalysed by methanethiol oxidase: 6897176.
* AMP <=> Adenosine. ATP + Adenosine <=> ADP + AMP (R00185, EC 2.7.1.20). Catalysed by adenosine kinase: Adk1 (4802603), Adk3 (4803482), Adk2 (6900528).
* Adenosine <=> Adenine. Adenosine + Orthophosphate <=> Adenine + alpha-D-Ribose 1-phosphate (R01561, EC 2.4.2.1). Catalysed by purine-nucleoside phosphorylase: 4804525, 4813694.
* AMP <=> Adenine. AMP + Diphosphate <=> Adenine + 5-Phospho-alpha-D-ribose 1-diphosphate (R00190, EC 2.4.2.7). Catalysed by adenine phosphoribosyltransferase: Aprt (4813348).
* P1,P4-Bis(5'-adenosyl)tetraphosphate <=> ATP. P1,P4-Bis(5'-adenosyl)tetraphosphate + H2O <=> ATP + AMP (R00184, EC 3.6.1.17). Catalysed by bis(5'-nucleosidyl)-tetraphosphatase: Datp (4817435).
* ATP <=> 3',5'-Cyclic AMP. ATP <=> 3',5'-Cyclic AMP + Diphosphate (R00089, EC 4.6.1.1). Catalysed by adenylate cyclase: ACXD, 4813884, 6902466, 6902467, 6902469; adenylate cyclase 1: rut; adenylate cyclase 2: Ac76E; adenylate cyclase 3: Ac3; adenylate cyclase 8: Ac78C; adenylate cyclase 9: Ac13E.
* 3',5'-Cyclic AMP <=> AMP. 3',5'-Cyclic AMP + H2O <=> AMP (R00191, EC 3.1.4.17, 3.1.4.53). Catalysed by cAMP-specific phosphodiesterase 4: dnc (6901306); dual 3',5'-cyclic-AMP and -GMP phosphodiesterase 11: Pde11; calcium/calmodulin-dependent 3',5'-cyclic nucleotide phosphodiesterase: Pde1c; high affinity cAMP-specific and IBMX-insensitive 3',5'-cyclic phosphodiesterase 8: Pde8 (4804538).
* dATP <=> dADP. dATP + Pyruvate <=> dADP + Phosphoenolpyruvate (R01138, EC 2.7.1.40). Catalysed by pyruvate kinase: 4801685, 4813454, 4813901, 4816355, 6897308.
* dADP <=> dAMP. ATP + dAMP <=> ADP + dADP (R01547, EC 2.7.4.3). Catalysed by adenylate kinase: Ak2, Tsen54, Ak1; adenylate kinase: Ak6.
* dAMP <=> Deoxyadenosine. dAMP + H2O <=> Deoxyadenosine + Orthophosphate (R02088, EC 3.1.3.5, 3.1.3.89). Catalysed by 5'-nucleotidase: 4805331, Nt5b; 5'-deoxynucleotidase: 4816265; 5'-nucleotidase: veil, NT5E-2, 6898299.
* Deoxyadenosine <=> Deoxyinosine. Deoxyadenosine + H2O <=> Deoxyinosine + Ammonia (R02556, EC 3.5.4.4). Catalysed by adenosine deaminase CECR1: Adgf-D, Adgf-E, Adgf-A, Adgf-A2, Adgf-B, Adgf-C.
* Deoxyadenosine <=> Adenine. Deoxyadenosine + Orthophosphate <=> Adenine + 2-Deoxy-D-ribose 1-phosphate (R02557, EC 2.4.2.1). Catalysed by purine-nucleoside phosphorylase: 4804525, 4813694.
* dAMP <=> Deoxyadenosine. ATP + Deoxyadenosine <=> ADP + dAMP (R02089, EC 2.7.1.145). Catalysed by deoxynucleoside kinase: dnk.
* Sulfite <=> Sulfate. Sulfite + Oxygen + H2O <=> Sulfate + Hydrogen peroxide (R00533, EC 1.8.3.1). Catalysed by sulfite oxidase: shop (4815365).
* Hydrogen sulfide <=> S-Sulfanylglutathione. Hydrogen sulfide + Glutathione + Quinone <=> S-Sulfanylglutathione + Hydroquinone (R11929, EC 1.8.5.8). Catalysed by eukaryotic sulfide quinone oxidoreductase: Sqor (4812665).
* S-Sulfanylglutathione <=> Sulfite. S-Sulfanylglutathione + Oxygen + H2O <=> Glutathione + Sulfite (R08678, EC 1.13.11.18). Catalysed by sulfur dioxygenase: 15382869, 6898753.
* 1-(5'-Phosphoribosyl)-5-amino-4-imidazolecarboxamide <=> 5-Amino-4-imidazolecarboxyamide. 1-(5'-Phosphoribosyl)-5-amino-4-imidazolecarboxamide + Diphosphate <=> 5-Amino-4-imidazolecarboxyamide + 5-Phospho-alpha-D-ribose 1-diphosphate (R04378, EC 2.4.2.7). Catalysed by adenine phosphoribosyltransferase: Aprt.
* Hypoxanthine <=> Deoxyinosine. Deoxyinosine + Orthophosphate <=> Hypoxanthine + 2-Deoxy-D-ribose 1-phosphate (R02748, EC 2.4.2.1). Catalysed by purine-nucleoside phosphorylase: 4804525, 4813694.
* Dimethylallyl diphosphate <=> tRNA containing 6-isopentenyladenosine. Dimethylallyl diphosphate + tRNA adenine <=> Diphosphate + tRNA containing 6-isopentenyladenosine (R01122, EC 2.5.1.75). Catalysed by tRNA dimethylallyltransferase: 4801290.
* 3-Methyl-2-oxobutanoic acid <=> [Dihydrolipoyllysine-residue (2-methylpropanoyl)transferase] S-(2-methylpropanoyl)dihydrolipoyllysine. 3-Methyl-2-oxobutanoic acid + Enzyme N6-(lipoyl)lysine <=> [Dihydrolipoyllysine-residue (2-methylpropanoyl)transferase] S-(2-methylpropanoyl)dihydrolipoyllysine + CO2 (R01701, EC 1.2.4.4). Catalysed by 2-oxoisovalerate dehydrogenase E1 component subunit alpha: BckdhA; 2-oxoisovalerate dehydrogenase E1 component subunit beta: BckdhB.
* 2-Oxobutanoate <=> 2-(alpha-Hydroxypropyl)thiamine diphosphate. 2-Oxobutanoate + Thiamin diphosphate <=> 2-(alpha-Hydroxypropyl)thiamine diphosphate + CO2 (R10996, EC 1.2.4.4). Catalysed by 2-oxoisovalerate dehydrogenase E1 component subunit alpha: BckdhA; 2-oxoisovalerate dehydrogenase E1 component subunit beta: BckdhB.
* 2-(alpha-Hydroxypropyl)thiamine diphosphate <=> Enzyme N6-(S-propyldihydrolipoyl)lysine. 2-(alpha-Hydroxypropyl)thiamine diphosphate + Enzyme N6-(lipoyl)lysine <=> Enzyme N6-(S-propyldihydrolipoyl)lysine + Thiamin diphosphate (R10997, EC 1.2.4.4). Catalysed by 2-oxoisovalerate dehydrogenase E1 component subunit alpha: BckdhA; 2-oxoisovalerate dehydrogenase E1 component subunit beta: BckdhB.
* (S)-3-Methyl-2-oxopentanoic acid <=> [Dihydrolipoyllysine-residue (2-methylpropanoyl)transferase] S-(2-methylbutanoyl)dihydrolipoyllysine. (S)-3-Methyl-2-oxopentanoic acid + Enzyme N6-(lipoyl)lysine <=> [Dihydrolipoyllysine-residue (2-methylpropanoyl)transferase] S-(2-methylbutanoyl)dihydrolipoyllysine + CO2 (R04225, EC 1.2.4.4). Catalysed by 2-oxoisovalerate dehydrogenase E1 component subunit alpha: BckdhA; 2-oxoisovalerate dehydrogenase E1 component subunit beta: BckdhB.
* (S)-2-Methylbutanoyl-CoA <=> [Dihydrolipoyllysine-residue (2-methylpropanoyl)transferase] S-(2-methylbutanoyl)dihydrolipoyllysine. (S)-2-Methylbutanoyl-CoA + Enzyme N6-(dihydrolipoyl)lysine <=> CoA + [Dihydrolipoyllysine-residue (2-methylpropanoyl)transferase] S-(2-methylbutanoyl)dihydrolipoyllysine (R03174, EC 2.3.1.168). Catalysed by 2-oxoisovalerate dehydrogenase E2 component (dihydrolipoyl transacylase): Dbct.
* D-Fructose <=> D-Fructose 6-phosphate. ATP + D-Fructose <=> ADP + D-Fructose 6-phosphate (R00760, EC 2.7.1.1). Catalysed by hexokinase: Hex-t1, Hex-C, Hex-A, Hex-t2.
* D-Fructose <=> D-Fructose 1-phosphate. ATP + D-Fructose <=> ADP + D-Fructose 1-phosphate (R00866, EC 2.7.1.3). Catalysed by ketohexokinase: 4812990, 4813134, 4813430, 6900764.
* D-Fructose 1-phosphate <=> Glycerone phosphate. D-Fructose 1-phosphate <=> Glycerone phosphate + D-Glyceraldehyde (R02568, EC 4.1.2.13). Catalysed by fructose-bisphosphate aldolase, class I: 4802179, Ald1.
* alpha-D-Glucose <=> beta-D-Glucose (R01602, EC 5.1.3.3). Catalysed by aldose 1-epimerase: 4812826, 4812832, 4813658, 6901415.
* beta-D-Glucose <=> beta-D-Glucose 6-phosphate. ATP + beta-D-Glucose <=> ADP + beta-D-Glucose 6-phosphate (R01600, EC 2.7.1.1). Catalysed by hexokinase: Hex-t1, Hex-C, Hex-A, Hex-t2.
* beta-D-Glucose <=> beta-D-Glucose 6-phosphate. beta-D-Glucose + ADP <=> beta-D-Glucose 6-phosphate + AMP (R09086, EC 2.7.1.147). Catalysed by ADP-dependent glucokinase: 4813661.
* alpha-D-Glucose 6-phosphate <=> alpha-D-Glucose. alpha-D-Glucose 6-phosphate + H2O <=> alpha-D-Glucose + Orthophosphate (R01788, EC 3.1.3.9). Catalysed by glucose-6-phosphatase: G6P (4816619).
* CMP <=> Cytidine. CMP + H2O <=> Cytidine + Orthophosphate (R00511, EC 3.1.3.5, 3.1.3.91). Catalysed by 5'-nucleotidase: 4805331, Nt5b; 5'-nucleotidase: veil, NT5E-2, 6898299; 7-methylguanosine nucleotidase: cN-IIIB (4805629).
* Cytidine <=> Uridine. Cytidine + H2O <=> Uridine + Ammonia (R01878, EC 3.5.4.5). Catalysed by cytidine deaminase: 4816954, 4817053, 4817054.
* Malonate <=> Malonyl-CoA. ATP + Malonate + CoA <=> AMP + Diphosphate + Malonyl-CoA (R12300, EC 6.2.1.76, 6.2.1.-). Catalysed by malonyl-CoA/methylmalonyl-CoA synthetase: Acsf3, 6903086.
* Uracil <=> Pseudouridine 5'-phosphate. Uracil + D-Ribose 5-phosphate <=> Pseudouridine 5'-phosphate + H2O (R01055, EC 4.2.1.70). Catalysed by pseudouridylate synthase / pseudouridine kinase: 4816923.
* CMP <=> Cytidine. ATP + Cytidine <=> ADP + CMP (R00513, EC 2.7.1.48). Catalysed by uridine kinase: Uck (4802172), l(2)k01209 (6898295).
* CMP <=> Cytidine. UTP + Cytidine <=> UDP + CMP (R00516). Catalysed by uridine kinase: Uck, l(2)k01209.
* CMP <=> Cytidine. GTP + Cytidine <=> GDP + CMP (R00517, EC 2.7.1.48). Catalysed by uridine kinase: Uck, l(2)k01209.
* CMP <=> Cytidine. dATP + Cytidine <=> dADP + CMP (R01548). Catalysed by uridine kinase: Uck, l(2)k01209.
* CMP <=> Cytidine. dGTP + Cytidine <=> dGDP + CMP (R02091). Catalysed by uridine kinase: Uck, l(2)k01209.
* CMP <=> Cytidine. dCTP + Cytidine <=> dCDP + CMP (R02371). Catalysed by uridine kinase: Uck, l(2)k01209.
* CMP <=> Cytidine. dUTP + Cytidine <=> dUDP + CMP (R02372). Catalysed by uridine kinase: Uck, l(2)k01209.
* CDP <=> CMP. ATP + CMP <=> ADP + CDP (R00512, EC 2.7.4.14). Catalysed by UMP-CMP kinase: Cmpk, 6901634.
* dUDP <=> dUMP. ATP + dUMP <=> ADP + dUDP (R02098, EC 2.7.4.9). Catalysed by dTMP kinase: 4804117.
* dUMP <=> dCMP. dCMP + H2O <=> dUMP + Ammonia (R01663, EC 3.5.4.12). Catalysed by dCMP deaminase: 4813850.
* D-Proline <=> 1-Pyrroline-2-carboxylate. D-Proline + Oxygen <=> 1-Pyrroline-2-carboxylate + Hydrogen peroxide (R02894, EC 1.4.3.3). Catalysed by D-amino-acid oxidase: Daao2.
* L-Serine <=> L-Cysteine. L-Serine + Hydrogen sulfide <=> L-Cysteine + H2O (R00891, EC 4.2.1.22). Catalysed by cystathionine beta-synthase: Cbs.
* L-Serine <=> 5,10-Methylenetetrahydromethanopterin. L-Serine + 5,6,7,8-Tetrahydromethanopterin <=> 5,10-Methylenetetrahydromethanopterin + Glycine + H2O (R09099, EC 2.1.2.1). Catalysed by glycine hydroxymethyltransferase: Shmt.
* UDP-N-acetyl-alpha-D-glucosamine <=> Chitin. UDP-N-acetyl-alpha-D-glucosamine + Chitin <=> UDP + Chitin (R02335, EC 2.4.1.16). Catalysed by chitin synthase: kkv (4802475), Chs2 (4812360).
* Chitin <=> N-Acetyl-D-glucosamine. Chitin + H2O <=> N-Acetyl-D-glucosamine + Chitin (R01206, EC 3.2.1.14). Catalysed by chitinase: 117183602, Cht5 (4801307), Cht4 (4805523), Cht9 (4805524), Idgf6 (4805683), Cht2 (4812464), Cht7 (4812499), Cht11 (4816023), Cht8 (6898988), Cht12 (6898989), 6898990, 6898991, Cht10 (6903358).
* Chitin <=> Chitobiose. Chitin + H2O <=> Chitobiose + Chitin (R02334, EC 3.2.1.14). Catalysed by chitinase: 117183602, Cht5, Cht4, Cht9, Idgf6, Cht2, Cht7, Cht11, Cht8, Cht12, 6898990, 6898991, Cht10.
* Chitobiose <=> N-Acetyl-D-glucosamine. Chitobiose + H2O <=> 2 N-Acetyl-D-glucosamine (R00022, EC 3.2.1.52). Catalysed by hexosaminidase: Hexo1, Hexo2, 6901564.
